P. pastoris model iMT1026 v3 (bcoltman/Kphaffii_NearZero): Threonine and Lysine Metabolism
Organism: Komagataella phaffii GS115
30 reactions and 20 genes.

1. 4-Hydroxy-L-threonine synthase (4HTHRS), EC 4.2.3, 4.2.3.1
   H2O + O-Phospho-4-hydroxy-L-threonine → Phosphate + 4-Hydroxy-L-threonine  (cytosol)
   Genes: PAS_chr2-1_0269

2. L-allo-threonine dehydrogenase (ATHRDHr), EC 1.1.1.381
   NADP + L-Allo-threonine ⇌ H+ + NADPH + L-2-Amino-3-oxobutanoate  (cytosol)
   Genes: PAS_chr3_0349

3. L-2-amino-3-oxobutanoate decarboxylation (spontaneous) (AOBUTDs), EC 1.1.1.381
   H+ + L-2-Amino-3-oxobutanoate → CO2 + Aminoacetone  (cytosol)

4. L-allo-Threonine Aldolase (THRA2i), EC 4.1.2.5
   L-Allo-threonine → Glycine + Acetaldehyde  (cytosol)
   Genes: PAS_chr4_0112

5. L-threonine deaminase, mitochondrial (THRD_Lm), EC 4.3.1.19
   L-Threonine → Ammonium + 2-Oxobutanoate  (mitochondria)
   Genes: PAS_chr1-4_0243

6. histone-lysine N-methyltransferase, nuclear (LYSMTF1n), EC 2.1.1.43, 2.1.1.59, 2.1.1.60
   S-Adenosyl-L-methionine + Protein lysine → S-Adenosyl-L-homocysteine + Protein N6-methyl-L-lysine  (cytosol)
   Genes: PAS_chr1-4_0287 or PAS_chr2-2_0494 or PAS_chr3_1133

7. histone-lysine N-methyltransferase, nuclear (LYSMTF2n), EC 2.1.1.43
   S-Adenosyl-L-methionine + Protein N6-methyl-L-lysine → S-Adenosyl-L-homocysteine + Protein N6,N6-dimethyl-L-lysine  (cytosol)
   Genes: PAS_chr2-2_0494 or PAS_chr3_1133

8. histone-lysine N-methyltransferase, nuclear (LYSMTF3n), EC 2.1.1.43
   S-Adenosyl-L-methionine + Protein N6,N6-dimethyl-L-lysine → S-Adenosyl-L-homocysteine + Protein N6,N6,N6-trimethyl-L-lysine  (cytosol)
   Genes: PAS_chr2-2_0494 or PAS_chr3_1133

9. Hydrolases (NTMELYSH), EC 3.4.-.-
   2 H2O + Protein N6,N6,N6-trimethyl-L-lysine → N6,N6,N6-Trimethyl-L-lysine + 2 Protein  (cytosol)
   Genes: PAS_chr1-4_0187 or PAS_chr4_0874

10. trimethyllysine dioxygenase (TMLYSOX), EC 1.14.11.8
   2-Oxoglutarate + Oxygen + N6,N6,N6-Trimethyl-L-lysine → H+ + CO2 + Succinate + 3-Hydroxy-N6,N6,N6-trimethyl-L-lysine  (cytosol)

11. glycine hydroxymethyltransferase (GHMT3), EC 4.1.2.-
   H+ + 3-Hydroxy-N6,N6,N6-trimethyl-L-lysine → Glycine + 4-Trimethylammoniobutanal  (cytosol)

12. 4-trimethylaminobutyraldehyde dehydrogenase (TMABADH), EC 1.2.1.3
   H2O + NAD+ + 4-Trimethylammoniobutanal → 2 H+ + NADH + 4-Trimethylammoniobutanoate  (cytosol)

13. 4-Trimethylammoniobutanoate,2-oxoglutarate:oxygen oxidoreductase (3-hydroxylating) (BBHOX), EC 1.14.11.1
   2-Oxoglutarate + Oxygen + 4-Trimethylammoniobutanoate → CO2 + Succinate + Carnitine  (cytosol)
   Genes: PAS_chr1-1_0127 or PAS_chr1-4_0675

14. 2-oxoadipate dehydrogenase complex (2OXOADOX), EC 1.2.4.2, 1.8.1.4, 2.3.1.61
   NAD+ + CoA + 2-Oxoadipate → CO2 + NADH + Glutaryl-CoA  (cytosol)
   Genes: PAS_chr2-1_0089 or PAS_chr1-3_0094

15. glutaryl-CoA dehydrogenase (citosol) (GLUTCOADHc), EC 1.3.99.7
   NAD+ + Glutaryl-CoA → CO2 + NADH + Crotonoyl-CoA  (cytosol)

16. 3-hydroxyacyl-CoA dehydratase (3-hydroxybutanoyl-CoA) (ECOAH1), EC 4.2.1.17
   H2O + Crotonoyl-CoA → (S)-3-Hydroxybutanoyl-CoA  (cytosol)

17. 3-hydroxyacyl-CoA dehydrogenase (acetoacetyl-CoA) (HACD1), EC 1.1.1.35
   NAD+ + (S)-3-Hydroxybutanoyl-CoA → H+ + NADH + Acetoacetyl-CoA  (cytosol)

18. 2-aminoadipate transaminase (AATA), EC 2.6.1.39
   L-Glutamate + 2-Oxoadipate ⇌ 2-Oxoglutarate + L-2-Aminoadipate  (cytosol)
   Genes: PAS_chr1-4_0608

19. L-aminoadipate-semialdehyde dehydrogenase (NADH) (AASAD2), EC 1.2.1.31
   H+ + ATP + NADH + L-2-Aminoadipate → Diphosphate + NAD+ + AMP + L-2-Aminoadipate 6-semialdehyde  (cytosol)
   Genes: PAS_chr1-4_0153

20. L-aminoadipate-semialdehyde dehydrogenase (NADH) (AASAD3), EC 1.2.1.31
   H2O + NAD+ + L-2-Aminoadipate 6-semialdehyde → 2 H+ + NADH + L-2-Aminoadipate  (cytosol)
   Genes: PAS_chr1-4_0153

21. L-aminoadipate-semialdehyde dehydrogenase (NADPH) (AASAD1), EC 1.2.1.31
   H+ + ATP + NADPH + L-2-Aminoadipate → Diphosphate + AMP + NADP + L-2-Aminoadipate 6-semialdehyde  (cytosol)
   Genes: PAS_chr1-4_0153

22. saccharopine dehydrogenase (NADP, L-glutamate forming) (SACCD1), EC 1.5.1.10
   H+ + L-Glutamate + NADPH + L-2-Aminoadipate 6-semialdehyde ⇌ H2O + NADP + L-Saccharopine  (cytosol)
   Genes: PAS_chr3_0528

23. saccharopine dehydrogenase (NAD, L-lysine forming) (SACCD2), EC 1.5.1.7
   H2O + NAD+ + L-Saccharopine ⇌ H+ + 2-Oxoglutarate + NADH + L-Lysine  (cytosol)
   Genes: PAS_chr1-1_0447

24. 2-methylcitrate dehydratase, mitochondrial (MCITDm), EC 4.2.1.36
   Homocitrate ⇌ H2O + But-1-ene-1,2,4-tricarboxylate  (mitochondria)
   Genes: PAS_chr4_0795

25. homoacontinate hydratase, mitochondrial (HACNHm), EC 4.2.1.36
   H2O + But-1-ene-1,2,4-tricarboxylate ⇌ Homoisocitrate  (mitochondria)
   Genes: PAS_chr4_0795

26. homoisocitrate dehydrogenase (HICITDm), EC 1.1.1.155
   NAD+ + Homoisocitrate ⇌ H+ + NADH + Oxaloglutarate  (mitochondria)
   Genes: PAS_chr2-2_0168

27. non-enzymatic reaction (OXAGm), EC 1.1.1.286, 1.1.1.87
   H+ + Oxaloglutarate ⇌ CO2 + 2-Oxoadipate  (mitochondria)

28. threonine synthase (THRS), EC 4.2.3.1
   H2O + O-Phospho-L-homoserine → Phosphate + L-Threonine  (cytosol)
   Genes: PAS_chr2-1_0269

29. Threonine aldolase (THRAi), EC 4.1.2.5
   L-Threonine → Glycine + Acetaldehyde  (cytosol)
   Genes: PAS_chr4_0112

30. L-threonine deaminase (THRD_L), EC 4.3.1.19
   L-Threonine → Ammonium + 2-Oxobutanoate  (cytosol)
   Genes: PAS_chr1-4_0243 or PAS_chr2-2_0408

Genes: PAS_chr1-4_0153, PAS_chr2-1_0269, PAS_chr3_0349, PAS_chr2-2_0168, PAS_chr4_0112, PAS_chr1-4_0243, PAS_chr1-1_0127, PAS_chr1-4_0675, PAS_chr1-4_0287, PAS_chr2-2_0494, PAS_chr3_1133, PAS_chr2-1_0089, PAS_chr1-3_0094, PAS_chr1-4_0187, PAS_chr4_0874, PAS_chr1-4_0608, PAS_chr4_0795, PAS_chr3_0528, PAS_chr1-1_0447, PAS_chr2-2_0408